Cysteine Metabolism in Enterococcus dispar ATCC 51266
Subsystem of EMBL GEMs Enterococcus dispar ATCC 51266, a genome-scale metabolic model of Enterococcus dispar ATCC 51266. It holds 11 reactions and 9 genes.
The model file names no subsystems; reactions are grouped by the subsystem or pathway that their identifiers have in BiGG, VMH, KEGG or MetaCyc, so a group may be only a fragment of its pathway.

- Cys-Gly + H2O -> L-Cysteine + Glycine in the cytosol. Alanyl aminopeptidase (cys-gly) (EC 3.4.13.18), encoded by RK01_RS08770.
- O-Acetyl-L-serine + Reduced thioredoxin + Thiosulfate <-> Acetate + L-Cysteine + H+ + Sulfite + Oxidized thioredoxin in the cytosol. Cysteine synthase  Thiosulfate (EC 2.5.1.47, 2.5.1.49, 4.2.99.8), encoded by cysK.
- L-Cysteine -> L-Alanine + Sulfur in the cytosol. Cysteine desulfurase, encoded by RK01_RS07620.
- ATP + GTP + H2O + Sulfate -> Adenosine 5'-phosphosulfate + GDP + Phosphate + Diphosphate in the cytosol. Sulfate adenyltransferase (EC 2.7.7.4), encoded by tuf.
- Adenosine 5'-phosphosulfate + ATP -> ADP + H+ + 3'-Phosphoadenylyl sulfate in the cytosol. Adenylyl-sulfate kinase (EC 2.7.1.25), encoded by RK01_RS08045.
- 3'-Phosphoadenylyl sulfate + Reduced thioredoxin -> 2 H+ + Adenosine 3',5'-bisphosphate + Sulfite + Oxidized thioredoxin in the cytosol. Phosphoadenylyl-sulfate reductase (thioredoxin) (EC 1.8.4.8), encoded by trxA.
- H2O + Adenosine 3',5'-bisphosphate -> AMP + Phosphate in the cytosol. 3',5'-bisphosphate nucleotidase (EC 3.1.3.7), no gene assigned.
- Acetyl-CoA + L-Serine <-> O-Acetyl-L-serine + CoA in the cytosol. Serine O-acetyltransferase (EC 2.3.1.30), encoded by RK01_RS04365 or epsC.
- O-Acetyl-L-serine + Hydrogen sulfide -> Acetate + L-Cysteine + H+ in the cytosol. Cysteine synthase (EC 2.5.1.65), encoded by RK01_RS13155.
- O-Acetyl-L-serine + Hydrogen sulfide -> Acetate + L-Cysteine in the cytosol. Cysteine synthase (EC 2.5.1.47, 2.5.1.65), encoded by cysK.
- O-Acetyl-L-serine + Thiosulfate -> Acetate + S-Sulfo-L-cysteine in the cytosol. O-acetyl-L-serine sulfhydrylase (EC 2.5.1.47), encoded by cysK.